One subsystem of AGORA2 Klebsiella pneumoniae UHKPC45, a genome-scale metabolic model of Klebsiella pneumoniae UHKPC45, version 2.01: 9 reactions and 10 genes.
Reactions are grouped by the subsystem they have in other AGORA2 strains.

reaction | equation | compartment | EC | gene rule | PMID
Ferrochelatase, Cytosol | Fe2+ + Protoporphyrin -> 2 proton + Protoheme | cytoplasm | - | Y972_RS06680 | -
Heme O synthase | Farnesyl diphosphate + Water + Protoheme -> Heme O + Diphosphate | cytoplasm | 2.5.1.- | Y972_RS06995 | -
glutamate-1-semialdehyde aminotransferase | L-Glutamate 1-semialdehyde <-> 5-Amino-4-oxopentanoate | cytoplasm | 5.4.3.8 | Y972_RS08075 | -
Porphobilinogen Synthase | 2 5-Amino-4-oxopentanoate -> 2 Water + proton + Porphobilinogen | cytoplasm | 4.2.1.24 | Y972_RS07340 or WP_002917672.1 | -
Hydroxymethylbilane Synthase | Water + 4 Porphobilinogen -> Hydroxymethylbilane + 4 Ammonium | cytoplasm | 2.5.1.61, 4.3.1.8 | Y972_RS11570 | -
Uroporphyrinogen-Iii Synthase | Hydroxymethylbilane -> Water + Uroporphyrinogen III | cytoplasm | 4.2.1.75 | Y972_RS11575 or WP_002883380.1 | -
Uroporphyrinogen Decarboxylase (Uroporphyrinogen Iii) | 4 proton + Uroporphyrinogen III -> 4 Carbon dioxide + Coproporphyrinogen III | cytoplasm | 4.1.1.37 | Y972_RS11210 | -
Coproporphyrinogen Oxidase (O2 Required) | Coproporphyrinogen III + 2 proton + O2 -> 2 Carbon dioxide + 2 Water + Protoporphyrinogen IX | cytoplasm | 1.3.3.3 | Y972_RS19410 | -
uroporphyrinogen decarboxylase (uroporphyrinogen I) | UroporphyrinogenI + 4 proton -> 4 Carbon dioxide + Coproporphyrinogen I | cytoplasm | 4.1.1.37 | Y972_RS11210 | -

Genes: Y972_RS19410, Y972_RS06680, Y972_RS08075, Y972_RS06995, Y972_RS11570, Y972_RS07340, WP_002917672.1, Y972_RS11575, WP_002883380.1, Y972_RS11210

Subsystem: Heme synthesis